Path2Models BMID000000142616: C5-Branched dibasic acid metabolism
Organism: Saccharothrix espanaensis (strain ATCC 51144 / DSM 44229 / JCM 9112 / NBRC 15066 / NRRL 15764)
5 reactions and 8 genes.
The model assigns no subsystems; reactions are grouped by the KEGG pathway of their KEGG reaction, so a group may be only a fragment of its pathway. Arrows are two-way because the pipeline did not curate directions.

1. R03898 (MNXR15483_i), EC 4.2.1.35
   H2O + citraconate(2-) <-> D-erythro-3-methylmalate(2-)  (intracellular)
   Genes: BN6_71880 or BN6_71890
   KEGG R03898

2. (2R,3S)-3-methylmalate:NAD+ oxidoreductase (MNXR14719_i), EC 1.1.1.85, 1.1.1.n5
   NADH(2-) + CO(2) + 2-oxobutanoate <-> D-erythro-3-methylmalate(2-) + NAD(+)  (intracellular)
   Genes: BN6_72000
   KEGG R00994

3. (R)-2-Methylmalate hydro-lyase (MNXR7636_i), EC 4.2.1.35
   H2O + citraconate(2-) <-> D-citramalate(2-)  (intracellular)
   Genes: BN6_71880 or BN6_71890
   KEGG R03896

4. pyruvate:pyruvate acetaldehydetransferase (decarboxylating) (MNXR392_i), EC 2.2.1.6, 4.1.3.18
   H(+) + 2 pyruvate <-> CO(2) + 2-acetyllactate  (intracellular)
   Genes: BN6_67160 or BN6_72080 or BN6_72090
   KEGG R00006, R00226

5. Itaconate:CoA ligase (ADP-forming) (MNXR3139_i), EC 6.2.1.5
   CoA + itaconate(2-) + ATP <-> itaconyl-CoA(5-) + ADP + phosphate  (intracellular)
   Genes: BN6_78240 or BN6_78250
   KEGG R02404

Genes: BN6_71880, BN6_71890, BN6_72000, BN6_67160, BN6_72080, BN6_72090, BN6_78240, BN6_78250